Pyruvate metabolism in Faecalitalea cylindroides T2 87
Subsystem of EMBL GEMs Faecalitalea cylindroides T2 87, a genome-scale metabolic model of Faecalitalea cylindroides T2 87. It holds 7 reactions and 8 genes.
The model file names no subsystems; reactions are grouped by the subsystem or pathway that their identifiers have in BiGG, VMH, KEGG or MetaCyc, so a group may be only a fragment of its pathway.

1. Acetate kinase, EC 2.7.2.15
   Acetate + ATP ⇌ Acetyl phosphate + ADP  (cytosol)
   Genes: WP_015536037.1

2. Phosphotransacetylase, EC 2.3.1.8
   Acetyl-CoA + Phosphate ⇌ Acetyl phosphate + CoA  (cytosol)
   Genes: WP_044933255.1

3. Alcohol dehydrogenase (ethanol), EC 1.1.1.71
   Ethanol + NAD+ ⇌ Acetaldehyde + H+ + NADH  (cytosol)
   Genes: PND65_RS07795 [WP_015535354_1]

4. Aldose reductase (acetol)
   Acetol + H+ + NADPH → (S)-Propane-1,2-diol + NADP+  (cytosol)

5. D-Lactaldehyde NAD+ oxidoreductase (glutathione-formylating)
   Reduced glutathione + D-Lactaldehyde + NAD+ ⇌ H+ + (R)-S-Lactoylglutathione + NADH  (cytosol)

6. Pyruvate formate lyase, EC 2.3.1.54
   CoA + Pyruvate → Acetyl-CoA + Formate  (cytosol)
   Genes: WP_044933002.1 or WP_081459269.1 or (WP_015535210.1 and WP_044932772.1) or (PND65_RS02300 [WP_015536460_1] and WP_081459269.1)

7. Succinyl-CoA:acetate CoA transferase, EC 2.8.3.18
   Acetate + Succinyl-CoA ⇌ Acetyl-CoA + Succinate  (cytosol)

Genes: WP_015536037.1, PND65_RS07795, WP_044933002.1, WP_081459269.1, WP_015535210.1, WP_044932772.1, PND65_RS02300, WP_044933255.1